De Novo Triacylglycerol Biosynthesis TG(18:4(6Z,9Z,12Z,15Z)/20:4(8Z,11Z,14Z,17Z)/22:5(7Z,10Z,13Z,16Z,19Z)) (SMP0067375, PW068385)

Organism: Mus musculus
Category: Metabolic
Propagated by homology from PW026761

Reactions:
1. NADH + Dihydroxyacetone phosphate + Hydrogen Ion => NAD + Glycerol 3-phosphate; enzyme: Glycerol-3-phosphate dehydrogenase [NAD(+)], cytoplasmic (Gpd1)
2. Glycerol 3-phosphate + Stearidonoyl-CoA => Coenzyme A + LPA(18:4(6Z,9Z,12Z,15Z)/0:0); enzyme: Glycerol-3-phosphate acyltransferase 1, mitochondrial (Gpam)
3. Transport: LPA(18:4(6Z,9Z,12Z,15Z)/0:0) [Mitochondrial Outer Membrane] => LPA(18:4(6Z,9Z,12Z,15Z)/0:0) [Endoplasmic Reticulum Membrane]
4. LPA(18:4(6Z,9Z,12Z,15Z)/0:0) + Eicosatetraenoyl-CoA => Coenzyme A + PA(18:4(6Z,9Z,12Z,15Z)/20:4(8Z,11Z,14Z,17Z)); enzyme: 1-acyl-sn-glycerol-3-phosphate acyltransferase beta (Agpat2)
5. PA(18:4(6Z,9Z,12Z,15Z)/20:4(8Z,11Z,14Z,17Z)) + Water => DG(18:4(6Z,9Z,12Z,15Z)/20:4(8Z,11Z,14Z,17Z)/0:0) + Phosphate; enzyme: Phosphatidate phosphatase LPIN1 (Lpin1)
6. Clupanodonoyl-CoA + DG(18:4(6Z,9Z,12Z,15Z)/20:4(8Z,11Z,14Z,17Z)/0:0) => Coenzyme A + TG(18:4(6Z,9Z,12Z,15Z)/20:4(8Z,11Z,14Z,17Z)/22:5(7Z,10Z,13Z,16Z,19Z)); enzyme: Diacylglycerol O-acyltransferase 1 (Dgat1)

Linked pathways:
Glycolysis via Dihydroxyacetone phosphate

Proteins:
Diacylglycerol O-acyltransferase 1 (Dgat1, Q9Z2A7); Glycerol-3-phosphate acyltransferase 1, mitochondrial (Gpam, Q61586); Phosphatidate phosphatase LPIN1 (Lpin1, Q91ZP3); 1-acyl-sn-glycerol-3-phosphate acyltransferase beta (Agpat2, Q8K3K7); Glycerol-3-phosphate dehydrogenase [NAD(+)], cytoplasmic (Gpd1, P13707)

Metabolites:
Clupanodonoyl-CoA; Coenzyme A; DG(18:4(6Z,9Z,12Z,15Z)/20:4(8Z,11Z,14Z,17Z)/0:0); Dihydroxyacetone phosphate; Eicosatetraenoyl-CoA; Glycerol 3-phosphate; Hydrogen Ion; LPA(18:4(6Z,9Z,12Z,15Z)/0:0); NAD; NADH; PA(18:4(6Z,9Z,12Z,15Z)/20:4(8Z,11Z,14Z,17Z)); Phosphate; Stearidonoyl-CoA; TG(18:4(6Z,9Z,12Z,15Z)/20:4(8Z,11Z,14Z,17Z)/22:5(7Z,10Z,13Z,16Z,19Z)); Water

Summary:
A triglyceride (TG, triacylglycerol, TAG, or triacylglyceride) is an ester derived from glycerol and three fatty acids. Triglycerides are the main constituents of body fat in humans and other animals, as well as vegetable fat. They are also present in the blood to enable the bidirectional transference of adipose fat and blood glucose from the liver, and are a major component of human skin oils (Wikipedia). De novo biosynthesis of triglycerides is also known as the phosphatidic acid pathway, and it is mainly associated with the liver and adipose tissue. All membrane-localized enzymes are coloured dark green in the image. First, dihydroxyacetone phosphate (or glycerone phosphate) from glycolysis is used by the cytosolic enzyme glycerol-3-phosphate dehydrogenase [NAD(+)] to synthesize sn-glycerol 3-phosphate. Second, the mitochondrial outer membrane enzyme glycerol-3-phosphate acyltransferase esterifies an acyl-group to the sn-1 position of sn-glycerol 3-phosphate to form 1-acyl-sn-glycerol 3-phosphate (lysophosphatidic acid or LPA). The next three steps are localized to the endoplasmic reticulum membrane. The enzyme 1-acyl-sn-glycerol-3-phosphate acyltransferase converts LPA into phosphatidic acid (1,2-diacyl-sn-glycerol 3-phosphate) by esterifying an acyl-group to the sn-2 position of the glycerol backbone. Next, magnesium-dependent phosphatidate phosphatase catalyzes the conversion of phosphatidic acid into diacylglycerol. Last, the enzyme diacylglycerol O-acyltransferase synthesizes triacylglycerol from diacylglycerol and a fatty acyl-CoA.

References:
PMID 8944226